# Fatty acid degradation - Picosynechococcus sp. PCC 11901
KEGG pathway pip00071
Organism: Picosynechococcus sp. PCC 11901 (Prokaryotes > Bacteria > Cyanobacteriota > Picosynechococcus)
Projected from a reference pathway through KEGG orthologs, so not all of it need apply to this organism.
Only part of this genome's gene assignments is listed here.
Class: Metabolism > Lipid metabolism

Reactions:
- Hexadecanoic acid <=> Palmitoyl-CoA. ATP + Hexadecanoic acid + CoA <=> AMP + Palmitoyl-CoA + Diphosphate (R01280, EC 6.2.1.3). Catalysed by long-chain-fatty-acid---CoA ligase: FEK30_07485.

Modules complete in this genome:
- beta-Oxidation, acyl-CoA synthesis (M00086)
